One subsystem of . (ModelSEED/MicrobiomeNotebooks), a genome-scale metabolic model of Akkermansia muciniphila: 13 reactions and 10 genes.
The model file names no subsystems; reactions are grouped by the subsystem or pathway that their identifiers have in BiGG, VMH, KEGG or MetaCyc, so a group may be only a fragment of its pathway.

1. CoA:apo-[acyl-carrier-protein] pantetheinephosphotransferase, EC 2.7.8.-, 2.7.8.7
   CoA + apo-ACP <-> Adenosine 3-5-bisphosphate + ACP  (cytosol)
   Genes: IKGMED_06215

2. ATP:pantothenate 4'-phosphotransferase, EC 2.7.1.33
   ATP + PAN -> ADP + H+ + 4-phosphopantothenate  (cytosol)
   Genes: IKGMED_05035

3. (R)-4'-Phosphopantothenate:L-cysteine ligase, EC 6.3.2.5
   CTP + L-Cysteine + 4-phosphopantothenate -> PPi + CMP + 2 H+ + (R)-4'-Phosphopantothenoyl-L-cysteine  (cytosol)
   Genes: IKGMED_02455

4. N-[(R)-4'-Phosphopantothenoyl]-L-cysteine carboxy-lyase, EC 4.1.1.36
   H+ + (R)-4'-Phosphopantothenoyl-L-cysteine -> CO2 + Phosphopantetheine  (cytosol)
   Genes: IKGMED_02415

5. ATP:pantetheine-4'-phosphate adenylyltransferase, EC 2.7.7.3
   ATP + Phosphopantetheine -> PPi + Dephospho-CoA  (cytosol)
   Genes: IKGMED_08975

6. ATP:dephospho-CoA 3'-phosphotransferase, EC 2.7.1.24
   ATP + Dephospho-CoA -> ADP + CoA + H+  (cytosol)
   Genes: IKGMED_05660

7. (R)-4'-Phosphopantothenate:L-cysteine ligase, EC 6.3.2.5, 6.3.2.51
   ATP + L-Cysteine + 4-phosphopantothenate -> PPi + AMP + 2 H+ + (R)-4'-Phosphopantothenoyl-L-cysteine  (cytosol)
   Genes: IKGMED_02455

8. ATP:pantothenate 4'-phosphotransferase, EC 2.7.1.33
   ATP + N-Pantothenoylcysteine -> ADP + H+ + (R)-4'-Phosphopantothenoyl-L-cysteine  (cytosol)
   Genes: IKGMED_05035

9. (R)-Pantoate:NADP+ 2-oxidoreductase, EC 1.1.1.169
   NADP + Pantoate <-> NADPH + H+ + 2-Dehydropantoate  (cytosol)
   Genes: IKGMED_06065 or IKGMED_09595

10. 5,10-Methylenetetrahydrofolate:3-methyl-2-oxobutanoate hydroxymethyltransferase, EC 2.1.2.11
   H2O + 3-Methyl-2-oxobutanoate + 5-10-Methylenetetrahydrofolate <-> Tetrahydrofolate + 2-Dehydropantoate  (cytosol)
   Genes: IKGMED_01330

11. ATP:pantothenate 4'-phosphotransferase, EC 2.7.1.33, 2.7.1.34
   ATP + Pantetheine -> ADP + H+ + Phosphopantetheine  (cytosol)
   Genes: IKGMED_05035

12. 2,3-Dihydroxy-3-methylbutanoate:NADP+ oxidoreductase (isomerizing), EC 1.1.1.86
   NADPH + H+ + ALCTT <-> NADP + 2,3-Dihydroxy-isovalerate  (cytosol)
   Genes: IKGMED_06065 or IKGMED_06065

13. 2,3-Dihydroxy-3-methylbutanoate hydro-lyase, EC 4.2.1.9
   2,3-Dihydroxy-isovalerate -> H2O + 3-Methyl-2-oxobutanoate  (cytosol)
   Genes: IKGMED_05730

Genes: IKGMED_02455, IKGMED_05730, IKGMED_05660, IKGMED_08975, IKGMED_06215, IKGMED_05035, IKGMED_06065, IKGMED_09595, IKGMED_01330, IKGMED_02415

Subsystem: Pantothenate and CoA biosynthesis